One subsystem of Path2Models BMID000000140849, a genome-scale metabolic model of Alicyclobacillus acidocaldarius (strain Tc-4-1): 8 reactions and 9 genes.
The model assigns no subsystems; reactions are grouped by the KEGG pathway of their KEGG reaction, so a group may be only a fragment of its pathway. Arrows are two-way because the pipeline did not curate directions.

1. Hydrogen selenide:NADP+ oxidoreductase, EC 1.8.1.2, 1.8.1.9
   2 H(+) + 3 H2O + 3 NADP(+) + hydrogen selenide <-> 5 H(+) + selenous acid + 3 NADPH  (intracellular)
   Genes: TC41_0895 or TC41_1204 or TC41_1678
   KEGG R03596

2. L-selenocysteine selenide-lyase (L-alanine-forming), EC 4.4.1.16
   H(+) + L-alanine zwitterion + an oxidized electron acceptor + hydrogen selenide <-> AH2 + L-selenocysteine zwitterion  (intracellular)
   Genes: TC41_1001
   KEGG R03599

3. ATP:selenate adenylyltransferase, EC 2.7.7.4
   2 H(+) + selenic acid + ATP <-> 2 H(+) + diphosphate(3-) + adenosine 5'-phosphoselenate  (intracellular)
   Genes: TC41_0873
   KEGG R04929

4. Selenomethionine:tRNAMet ligase (AMP-forming), EC 6.1.1.10
   diphosphate(3-) + AMP + Sem-tRNA(Met) <-> L-selenomethionine + ATP + tRNA(Met)  (intracellular)
   Genes: TC41_0168
   KEGG R04773

5. 5-methyltetrahydropteroyltri-L-glutamate:L-selenohomocysteine Se-methyltransferase, EC 2.1.1.13, 2.1.1.14
   5 H(+) + L-selenomethionine + tetrahydropteroyltri-L-glutamate(4-) <-> 5 H(+) + selenohomocysteine + 5-methyltetrahydropteroyltri-L-glutamate(4-)  (intracellular)
   Genes: TC41_0322 or TC41_0738
   KEGG R09365

6. Selenocystathionine L-homocysteine-lyase (deaminating), EC 4.4.1.8
   2 H(+) + NH4(+) + pyruvate + selenohomocysteine <-> 2 H(+) + L-selenocystathionine + H2O  (intracellular)
   Genes: TC41_1953
   KEGG R04941

7. Se-methyl-L-selenocysteine methaneselenol-lyase (deaminating; pyruvate-forming), EC 4.4.1.16
   H2O + Se-methyl-L-selenocysteine zwitterion <-> NH4(+) + pyruvate + methylselenol  (intracellular)
   Genes: TC41_1001
   KEGG R09366

8. methaneselenol:NADP+ oxidoreductase, EC 1.8.1.9
   2 H2O + 2 NADP(+) + methylselenol <-> 2 H(+) + Methylselenic acid + 2 NADPH  (intracellular)
   Genes: TC41_0895 or TC41_1204 or TC41_1678
   KEGG R09372

Subsystem: Selenocompound metabolism